Metabolic pathways - Corynebacterium pseudotuberculosis 316 (part 1 of 5)
KEGG pathway cpg01100
Organism: Corynebacterium pseudotuberculosis 316 (Prokaryotes > Bacteria > Actinomycetota > Corynebacterium)
Derived from the reference map by orthology, which does not show that the pathway is active here.
Class: Pathway map

Fatty acid biosynthesis, elongation (module M00083, complete in this genome)
Step 1: Acetyl-[acyl-carrier protein] + Malonyl-[acyl-carrier protein] <=> Acetoacetyl-[acp]. Acetyl-[acyl-carrier protein] + Malonyl-[acyl-carrier protein] <=> Acetoacetyl-[acp] + CO2 + Acyl-carrier protein (R04355, EC 2.3.1.-). Catalysed by fatty acid synthase, bacteria type: CP316_08405.
Step 2: Acetoacetyl-[acp] <=> (3R)-3-Hydroxybutanoyl-[acyl-carrier protein]. (3R)-3-Hydroxybutanoyl-[acyl-carrier protein] + NADP+ <=> Acetoacetyl-[acp] + NADPH + H+ (R04533, EC 2.3.1.-). Catalysed by fatty acid synthase, bacteria type: CP316_08405.
Step 3: (3R)-3-Hydroxybutanoyl-[acyl-carrier protein] <=> But-2-enoyl-[acyl-carrier protein]. (3R)-3-Hydroxybutanoyl-[acyl-carrier protein] <=> But-2-enoyl-[acyl-carrier protein] + H2O (R04428, EC 2.3.1.-). Catalysed by fatty acid synthase, bacteria type: CP316_08405.
Step 4: But-2-enoyl-[acyl-carrier protein] <=> Butyryl-[acp]. Butyryl-[acp] + NAD+ <=> But-2-enoyl-[acyl-carrier protein] + NADH + H+ (R04429, EC 2.3.1.-). Catalysed by fatty acid synthase, bacteria type: CP316_08405.
Step 5: Butyryl-[acp] + Malonyl-[acyl-carrier protein] <=> 3-Oxohexanoyl-[acp]. Butyryl-[acp] + Malonyl-[acyl-carrier protein] <=> 3-Oxohexanoyl-[acp] + CO2 + Acyl-carrier protein (R04952, EC 2.3.1.-). Catalysed by fatty acid synthase, bacteria type: CP316_08405.
Step 6: 3-Oxohexanoyl-[acp] <=> (3R)-3-Hydroxyhexanoyl-[acyl-carrier protein]. (3R)-3-Hydroxyhexanoyl-[acyl-carrier protein] + NADP+ <=> 3-Oxohexanoyl-[acp] + NADPH + H+ (R04953, EC 2.3.1.-). Catalysed by fatty acid synthase, bacteria type: CP316_08405.
Step 7: (3R)-3-Hydroxyhexanoyl-[acyl-carrier protein] <=> trans-Hex-2-enoyl-[acp]. (3R)-3-Hydroxyhexanoyl-[acyl-carrier protein] <=> trans-Hex-2-enoyl-[acp] + H2O (R04954, EC 2.3.1.-). Catalysed by fatty acid synthase, bacteria type: CP316_08405.
Step 8: trans-Hex-2-enoyl-[acp] <=> Hexanoyl-[acp]. Hexanoyl-[acp] + NAD+ <=> trans-Hex-2-enoyl-[acp] + NADH + H+ (R04955, EC 2.3.1.-). Catalysed by fatty acid synthase, bacteria type: CP316_08405.
Step 9: Hexanoyl-[acp] + Malonyl-[acyl-carrier protein] <=> 3-Oxooctanoyl-[acp]. Hexanoyl-[acp] + Malonyl-[acyl-carrier protein] <=> 3-Oxooctanoyl-[acp] + CO2 + Acyl-carrier protein (R04957, EC 2.3.1.-). Catalysed by fatty acid synthase, bacteria type: CP316_08405.
Step 10: 3-Oxooctanoyl-[acp] <=> (3R)-3-Hydroxyoctanoyl-[acyl-carrier protein]. (3R)-3-Hydroxyoctanoyl-[acyl-carrier protein] + NADP+ <=> 3-Oxooctanoyl-[acp] + NADPH + H+ (R04536, EC 2.3.1.-). Catalysed by fatty acid synthase, bacteria type: CP316_08405.
Step 11: (3R)-3-Hydroxyoctanoyl-[acyl-carrier protein] <=> trans-Oct-2-enoyl-[acp]. (3R)-3-Hydroxyoctanoyl-[acyl-carrier protein] <=> trans-Oct-2-enoyl-[acp] + H2O (R04537, EC 2.3.1.-). Catalysed by fatty acid synthase, bacteria type: CP316_08405.
Step 12: trans-Oct-2-enoyl-[acp] <=> Octanoyl-[acp]. Octanoyl-[acp] + NAD+ <=> trans-Oct-2-enoyl-[acp] + NADH + H+ (R04958, EC 2.3.1.-). Catalysed by fatty acid synthase, bacteria type: CP316_08405.
Step 13: Octanoyl-[acp] + Malonyl-[acyl-carrier protein] <=> 3-Oxodecanoyl-[acp]. Octanoyl-[acp] + Malonyl-[acyl-carrier protein] <=> 3-Oxodecanoyl-[acp] + CO2 + Acyl-carrier protein (R04960, EC 2.3.1.-). Catalysed by fatty acid synthase, bacteria type: CP316_08405.
Step 14: 3-Oxodecanoyl-[acp] <=> (3R)-3-Hydroxydecanoyl-[acyl-carrier protein]. (3R)-3-Hydroxydecanoyl-[acyl-carrier protein] + NADP+ <=> 3-Oxodecanoyl-[acp] + NADPH (R04534, EC 2.3.1.-). Catalysed by fatty acid synthase, bacteria type: CP316_08405.
Step 15: (3R)-3-Hydroxydecanoyl-[acyl-carrier protein] <=> trans-Dec-2-enoyl-[acp]. (3R)-3-Hydroxydecanoyl-[acyl-carrier protein] <=> trans-Dec-2-enoyl-[acp] + H2O (R04535, EC 2.3.1.-). Catalysed by fatty acid synthase, bacteria type: CP316_08405.
Step 16: trans-Dec-2-enoyl-[acp] <=> Decanoyl-[acp]. Decanoyl-[acp] + NAD+ <=> trans-Dec-2-enoyl-[acp] + NADH + H+ (R04961, EC 2.3.1.-). Catalysed by fatty acid synthase, bacteria type: CP316_08405.
Step 17: Decanoyl-[acp] + Malonyl-[acyl-carrier protein] <=> 3-Oxododecanoyl-[acp]. Decanoyl-[acp] + Malonyl-[acyl-carrier protein] <=> 3-Oxododecanoyl-[acp] + CO2 + Acyl-carrier protein (R04963, EC 2.3.1.-). Catalysed by fatty acid synthase, bacteria type: CP316_08405.
Step 18: 3-Oxododecanoyl-[acp] <=> (3R)-3-Hydroxydodecanoyl-[acyl-carrier protein]. (3R)-3-Hydroxydodecanoyl-[acyl-carrier protein] + NADP+ <=> 3-Oxododecanoyl-[acp] + NADPH + H+ (R04964, EC 2.3.1.-). Catalysed by fatty acid synthase, bacteria type: CP316_08405.
Step 19: (3R)-3-Hydroxydodecanoyl-[acyl-carrier protein] <=> trans-Dodec-2-enoyl-[acp]. (3R)-3-Hydroxydodecanoyl-[acyl-carrier protein] <=> trans-Dodec-2-enoyl-[acp] + H2O (R04965, EC 2.3.1.-). Catalysed by fatty acid synthase, bacteria type: CP316_08405.
Step 20: trans-Dodec-2-enoyl-[acp] <=> Dodecanoyl-[acyl-carrier protein]. Dodecanoyl-[acyl-carrier protein] + NAD+ <=> trans-Dodec-2-enoyl-[acp] + NADH + H+ (R04724, EC 2.3.1.-). Catalysed by fatty acid synthase, bacteria type: CP316_08405.
Step 21: Dodecanoyl-[acyl-carrier protein] + Malonyl-[acyl-carrier protein] <=> 3-Oxotetradecanoyl-[acp]. Dodecanoyl-[acyl-carrier protein] + Malonyl-[acyl-carrier protein] <=> 3-Oxotetradecanoyl-[acp] + CO2 + Acyl-carrier protein (R04726, EC 2.3.1.-). Catalysed by fatty acid synthase, bacteria type: CP316_08405.
Step 22: 3-Oxotetradecanoyl-[acp] <=> (3R)-3-Hydroxytetradecanoyl-[acyl-carrier protein]. (3R)-3-Hydroxytetradecanoyl-[acyl-carrier protein] + NADP+ <=> 3-Oxotetradecanoyl-[acp] + NADPH + H+ (R04566, EC 2.3.1.-). Catalysed by fatty acid synthase, bacteria type: CP316_08405.
Step 23: (3R)-3-Hydroxytetradecanoyl-[acyl-carrier protein] <=> trans-Tetradec-2-enoyl-[acp]. (3R)-3-Hydroxytetradecanoyl-[acyl-carrier protein] <=> trans-Tetradec-2-enoyl-[acp] + H2O (R04568, EC 2.3.1.-). Catalysed by fatty acid synthase, bacteria type: CP316_08405.
Step 24: trans-Tetradec-2-enoyl-[acp] <=> Tetradecanoyl-[acp]. Tetradecanoyl-[acp] + NAD+ <=> trans-Tetradec-2-enoyl-[acp] + NADH + H+ (R04966, EC 2.3.1.-). Catalysed by fatty acid synthase, bacteria type: CP316_08405.
Step 25: Tetradecanoyl-[acp] + Malonyl-[acyl-carrier protein] <=> 3-Oxohexadecanoyl-[acp]. Tetradecanoyl-[acp] + Malonyl-[acyl-carrier protein] <=> 3-Oxohexadecanoyl-[acp] + CO2 + Acyl-carrier protein (R04968, EC 2.3.1.-). Catalysed by fatty acid synthase, bacteria type: CP316_08405.
Step 26: 3-Oxohexadecanoyl-[acp] <=> (3R)-3-Hydroxypalmitoyl-[acyl-carrier protein]. (3R)-3-Hydroxypalmitoyl-[acyl-carrier protein] + NADP+ <=> 3-Oxohexadecanoyl-[acp] + NADPH + H+ (R04543, EC 2.3.1.-). Catalysed by fatty acid synthase, bacteria type: CP316_08405.
Step 27: (3R)-3-Hydroxypalmitoyl-[acyl-carrier protein] <=> trans-Hexadec-2-enoyl-[acp]. (3R)-3-Hydroxypalmitoyl-[acyl-carrier protein] <=> trans-Hexadec-2-enoyl-[acp] + H2O (R04544, EC 2.3.1.-). Catalysed by fatty acid synthase, bacteria type: CP316_08405.
Step 28: trans-Hexadec-2-enoyl-[acp] <=> Hexadecanoyl-[acp]. Hexadecanoyl-[acp] + NAD+ <=> trans-Hexadec-2-enoyl-[acp] + NADH + H+ (R04969, EC 2.3.1.-). Catalysed by fatty acid synthase, bacteria type: CP316_08405.

Citrate cycle (TCA cycle, Krebs cycle) (module M00009, complete in this genome)
Step 1: Acetyl-CoA + Oxaloacetate <=> Citrate. Citrate + CoA <=> Acetyl-CoA + H2O + Oxaloacetate (R00351, EC 2.3.3.1). Catalysed by citrate synthase: CP316_03170.
Step 2: Citrate <=> Isocitrate. Citrate <=> cis-Aconitate + H2O (R01325, EC 4.2.1.3). Catalysed by aconitate hydratase A / 2-methylisocitrate dehydratase: acnA (CP316_05585). Then: Isocitrate <=> cis-Aconitate + H2O (R01900, EC 4.2.1.3). Catalysed by aconitate hydratase A / 2-methylisocitrate dehydratase: acnA. Alternatively: Citrate <=> Isocitrate (R01324, EC 4.2.1.3). Catalysed by aconitate hydratase A / 2-methylisocitrate dehydratase: acnA.
Step 3: Isocitrate <=> 2-Oxoglutarate. Isocitrate + NADP+ <=> Oxalosuccinate + NADPH + H+ (R01899, EC 1.1.1.42). Catalysed by isocitrate dehydrogenase: CP316_02450. Then: Oxalosuccinate <=> 2-Oxoglutarate + CO2 (R00268, EC 1.1.1.42). Catalysed by isocitrate dehydrogenase: CP316_02450. Alternatively: Isocitrate + NADP+ <=> 2-Oxoglutarate + CO2 + NADPH + H+ (R00267, EC 1.1.1.42). Catalysed by isocitrate dehydrogenase: CP316_02450.
Step 4: 2-Oxoglutarate + Enzyme N6-(lipoyl)lysine => [Dihydrolipoyllysine-residue succinyltransferase] S-succinyldihydrolipoyllysine. 2-Oxoglutarate + Thiamin diphosphate <=> 3-Carboxy-1-hydroxypropyl-ThPP + CO2 (R00621, EC 1.2.4.2). Catalysed by multifunctional 2-oxoglutarate metabolism enzyme: CP316_04150. Then: 3-Carboxy-1-hydroxypropyl-ThPP + Enzyme N6-(lipoyl)lysine <=> [Dihydrolipoyllysine-residue succinyltransferase] S-succinyldihydrolipoyllysine + Thiamin diphosphate (R03316, EC 1.2.4.2). Catalysed by multifunctional 2-oxoglutarate metabolism enzyme: CP316_04150. Alternatively: 2-Oxoglutarate + Enzyme N6-(lipoyl)lysine <=> [Dihydrolipoyllysine-residue succinyltransferase] S-succinyldihydrolipoyllysine + CO2 (R01700, EC 1.2.4.2). Catalysed by multifunctional 2-oxoglutarate metabolism enzyme: CP316_04150.
Step 5: [Dihydrolipoyllysine-residue succinyltransferase] S-succinyldihydrolipoyllysine => Succinyl-CoA + Enzyme N6-(dihydrolipoyl)lysine. Succinyl-CoA + Enzyme N6-(dihydrolipoyl)lysine <=> CoA + [Dihydrolipoyllysine-residue succinyltransferase] S-succinyldihydrolipoyllysine (R02570, EC 2.3.1.61). Catalysed by multifunctional 2-oxoglutarate metabolism enzyme: CP316_04150.
Step 6: Enzyme N6-(dihydrolipoyl)lysine <=> Enzyme N6-(lipoyl)lysine. Enzyme N6-(dihydrolipoyl)lysine + NAD+ <=> Enzyme N6-(lipoyl)lysine + NADH + H+ (R07618, EC 1.8.1.4). Catalysed by dihydrolipoyl dehydrogenase: lpdA (CP316_01290).
Step 7: Succinyl-CoA <=> Succinate. Succinyl-CoA + Acetate <=> Acetyl-CoA + Succinate (R10343, EC 2.8.3.18). Catalysed by succinyl-CoA:acetate CoA-transferase: CP316_08850.
Step 8: Succinate <=> Fumarate. Quinone + Succinate <=> Hydroquinone + Fumarate (R02164, EC 1.3.5.1). Catalysed by succinate dehydrogenase flavoprotein subunit: sdhA (CP316_01305); succinate dehydrogenase iron-sulfur subunit: CP316_01310; succinate dehydrogenase cytochrome b subunit: CP316_01300.
Step 9: Fumarate <=> (S)-Malate. (S)-Malate <=> Fumarate + H2O (R01082, EC 4.2.1.2). Catalysed by fumarate hydratase, class II: CP316_03840.
Step 10: (S)-Malate <=> Oxaloacetate. (S)-Malate + NAD+ <=> Oxaloacetate + NADH + H+ (R00342, EC 1.1.1.37). Catalysed by malate dehydrogenase: CP316_08120. Alternatively: (S)-Malate + Quinone <=> Oxaloacetate + Hydroquinone (R00361, EC 1.1.5.4). Catalysed by malate dehydrogenase (quinone): mqo (CP316_06690).

De novo purine biosynthesis, PRPP + glutamine => IMP (module M00048, complete in this genome)
Step 1: 5-Phospho-alpha-D-ribose 1-diphosphate + L-Glutamine <=> 5-Phosphoribosylamine. 5-Phosphoribosylamine + Diphosphate + L-Glutamate <=> L-Glutamine + 5-Phospho-alpha-D-ribose 1-diphosphate + H2O (R01072, EC 2.4.2.14). Catalysed by amidophosphoribosyltransferase: CP316_08930.
Step 2: 5-Phosphoribosylamine <=> 5'-Phosphoribosylglycinamide. ATP + 5-Phosphoribosylamine + Glycine <=> ADP + Orthophosphate + 5'-Phosphoribosylglycinamide (R04144, EC 6.3.4.13). Catalysed by phosphoribosylamine---glycine ligase: purD (CP316_09005).
Step 3: 5'-Phosphoribosylglycinamide <=> 5'-Phosphoribosyl-N-formylglycinamide. 10-Formyltetrahydrofolate + 5'-Phosphoribosylglycinamide <=> Tetrahydrofolate + 5'-Phosphoribosyl-N-formylglycinamide (R04325, EC 2.1.2.2). Catalysed by phosphoribosylglycinamide formyltransferase 1: CP316_03365. Alternatively: Formate + ATP + 5'-Phosphoribosylglycinamide <=> ADP + Orthophosphate + 5'-Phosphoribosyl-N-formylglycinamide (R06974, EC 6.3.1.21). Catalysed by phosphoribosylglycinamide formyltransferase 2: CP316_09505.
Step 4: 5'-Phosphoribosyl-N-formylglycinamide <=> 2-(Formamido)-N1-(5'-phosphoribosyl)acetamidine. ATP + 5'-Phosphoribosyl-N-formylglycinamide + L-Glutamine + H2O <=> ADP + Orthophosphate + 2-(Formamido)-N1-(5'-phosphoribosyl)acetamidine + L-Glutamate (R04463, EC 6.3.5.3). Catalysed by phosphoribosylformylglycinamidine synthase subunit PurS: purS (CP316_08965); phosphoribosylformylglycinamidine synthase subunit PurQ / glutaminase: purQ (CP316_08960); phosphoribosylformylglycinamidine synthase subunit PurL: purL (CP316_08955).
Step 5: 2-(Formamido)-N1-(5'-phosphoribosyl)acetamidine <=> Aminoimidazole ribotide. ATP + 2-(Formamido)-N1-(5'-phosphoribosyl)acetamidine <=> ADP + Orthophosphate + Aminoimidazole ribotide (R04208, EC 6.3.3.1). Catalysed by phosphoribosylformylglycinamidine cyclo-ligase: CP316_08925.
Step 6: Aminoimidazole ribotide <=> 5-Carboxyamino-1-(5-phospho-D-ribosyl)imidazole. ATP + Aminoimidazole ribotide + HCO3- <=> ADP + Orthophosphate + 5-Carboxyamino-1-(5-phospho-D-ribosyl)imidazole (R07404, EC 6.3.4.18). Catalysed by 5-(carboxyamino)imidazole ribonucleotide synthase: CP316_02615.
Step 7: 5-Carboxyamino-1-(5-phospho-D-ribosyl)imidazole <=> 1-(5-Phospho-D-ribosyl)-5-amino-4-imidazolecarboxylate (R07405, EC 5.4.99.18). Catalysed by 5-(carboxyamino)imidazole ribonucleotide mutase: purE (CP316_02620).
Step 8: 1-(5-Phospho-D-ribosyl)-5-amino-4-imidazolecarboxylate <=> 1-(5'-Phosphoribosyl)-5-amino-4-(N-succinocarboxamide)-imidazole. ATP + 1-(5-Phospho-D-ribosyl)-5-amino-4-imidazolecarboxylate + L-Aspartate <=> ADP + Orthophosphate + 1-(5'-Phosphoribosyl)-5-amino-4-(N-succinocarboxamide)-imidazole (R04591, EC 6.3.2.6). Catalysed by phosphoribosylaminoimidazole-succinocarboxamide synthase: CP316_08985.
Step 9: 1-(5'-Phosphoribosyl)-5-amino-4-(N-succinocarboxamide)-imidazole <=> 1-(5'-Phosphoribosyl)-5-amino-4-imidazolecarboxamide. 1-(5'-Phosphoribosyl)-5-amino-4-(N-succinocarboxamide)-imidazole <=> Fumarate + 1-(5'-Phosphoribosyl)-5-amino-4-imidazolecarboxamide (R04559, EC 4.3.2.2). Catalysed by adenylosuccinate lyase: CP316_08990.
Step 10: 1-(5'-Phosphoribosyl)-5-amino-4-imidazolecarboxamide <=> 1-(5'-Phosphoribosyl)-5-formamido-4-imidazolecarboxamide. 10-Formyltetrahydrofolate + 1-(5'-Phosphoribosyl)-5-amino-4-imidazolecarboxamide <=> Tetrahydrofolate + 1-(5'-Phosphoribosyl)-5-formamido-4-imidazolecarboxamide (R04560, EC 2.1.2.3). Catalysed by phosphoribosylaminoimidazolecarboxamide formyltransferase / IMP cyclohydrolase: purH (CP316_03370).
Step 11: 1-(5'-Phosphoribosyl)-5-formamido-4-imidazolecarboxamide <=> IMP. IMP + H2O <=> 1-(5'-Phosphoribosyl)-5-formamido-4-imidazolecarboxamide (R01127, EC 3.5.4.10). Catalysed by phosphoribosylaminoimidazolecarboxamide formyltransferase / IMP cyclohydrolase: purH.

Pentose phosphate pathway (Pentose phosphate cycle) (module M00004, complete in this genome)
Step 1: beta-D-Glucose 6-phosphate <=> D-Glucono-1,5-lactone 6-phosphate. beta-D-Glucose 6-phosphate + NADP+ <=> D-Glucono-1,5-lactone 6-phosphate + NADPH + H+ (R02736, EC 1.1.1.363, 1.1.1.49). Catalysed by glucose-6-phosphate 1-dehydrogenase: CP316_05700. Alternatively: beta-D-Glucose 6-phosphate + NAD+ <=> D-Glucono-1,5-lactone 6-phosphate + NADH + H+ (R10907, EC 1.1.1.363). Catalysed by glucose-6-phosphate 1-dehydrogenase: CP316_05700.
Step 2: D-Glucono-1,5-lactone 6-phosphate <=> 6-Phospho-D-gluconate. D-Glucono-1,5-lactone 6-phosphate + H2O <=> 6-Phospho-D-gluconate (R02035, EC 3.1.1.31). Catalysed by 6-phosphogluconolactonase: pgl (CP316_05710).
Step 3: 6-Phospho-D-gluconate <=> D-Ribulose 5-phosphate. 6-Phospho-D-gluconate + NADP+ <=> D-Ribulose 5-phosphate + CO2 + NADPH + H+ (R01528, EC 1.1.1.44). Catalysed by 6-phosphogluconate dehydrogenase: gndA (CP316_05225). Alternatively: 6-Phospho-D-gluconate + NAD+ <=> D-Ribulose 5-phosphate + CO2 + NADH + H+ (R10221, EC 1.1.1.343). Catalysed by 6-phosphogluconate dehydrogenase: gndA.
Step 4: D-Ribulose 5-phosphate <=> D-Xylulose 5-phosphate (R01529, EC 5.1.3.1). Catalysed by ribulose-phosphate 3-epimerase: rpe (CP316_05785).
Step 5: From the product of step 3: D-Ribulose 5-phosphate <=> D-Ribose 5-phosphate. D-Ribose 5-phosphate <=> D-Ribulose 5-phosphate (R01056, EC 5.3.1.6). Catalysed by ribose 5-phosphate isomerase B: CP316_08180.
Step 6: D-Ribose 5-phosphate + D-Xylulose 5-phosphate <=> Sedoheptulose 7-phosphate + D-Glyceraldehyde 3-phosphate. Sedoheptulose 7-phosphate + D-Glyceraldehyde 3-phosphate <=> D-Ribose 5-phosphate + D-Xylulose 5-phosphate (R01641, EC 2.2.1.1). Catalysed by transketolase: CP316_05690.
Step 7: Sedoheptulose 7-phosphate + D-Glyceraldehyde 3-phosphate <=> D-Erythrose 4-phosphate + D-Fructose 6-phosphate (R08575, EC 2.2.1.2). Catalysed by transaldolase: tal (CP316_05695).
Step 8: D-Erythrose 4-phosphate + D-Xylulose 5-phosphate <=> D-Fructose 6-phosphate + D-Glyceraldehyde 3-phosphate. D-Fructose 6-phosphate + D-Glyceraldehyde 3-phosphate <=> D-Erythrose 4-phosphate + D-Xylulose 5-phosphate (R01067, EC 2.2.1.1). Catalysed by transketolase: CP316_05690.
Step 9: D-Fructose 6-phosphate <=> alpha-D-Glucose 6-phosphate. alpha-D-Glucose 6-phosphate <=> D-Fructose 6-phosphate (R13199, EC 5.3.1.9). Catalysed by glucose-6-phosphate isomerase: CP316_03335.
Step 10: alpha-D-Glucose 6-phosphate <=> beta-D-Glucose 6-phosphate (R02739, EC 5.1.3.15, 5.3.1.9). Catalysed by glucose-6-phosphate 1-epimerase: CP316_10675; glucose-6-phosphate isomerase: CP316_03335.

Valine/isoleucine biosynthesis, pyruvate => valine / 2-oxobutanoate => isoleucine (module M00019, complete in this genome)
Step 1: Pyruvate <=> (S)-2-Acetolactate. (S)-2-Acetolactate + CO2 <=> 2 Pyruvate (R00226, EC 2.2.1.6). Catalysed by acetolactate synthase I/II/III large subunit: CP316_04610; acetolactate synthase I/III small subunit: ilvN (CP316_04615).
Step 2: (S)-2-Acetolactate <=> 3-Hydroxy-3-methyl-2-oxobutanoic acid (R05071, EC 1.1.1.86). Catalysed by ketol-acid reductoisomerase: ilvC (CP316_04620).
Step 3: 3-Hydroxy-3-methyl-2-oxobutanoic acid => (R)-2,3-Dihydroxy-3-methylbutanoate. (R)-2,3-Dihydroxy-3-methylbutanoate + NADP+ <=> 3-Hydroxy-3-methyl-2-oxobutanoic acid + NADPH + H+ (R04440, EC 1.1.1.86). Catalysed by ketol-acid reductoisomerase: ilvC.
Alternative to steps 2-3: (S)-2-Acetolactate => (R)-2,3-Dihydroxy-3-methylbutanoate. (R)-2,3-Dihydroxy-3-methylbutanoate + NADP+ <=> (S)-2-Acetolactate + NADPH + H+ (R04439, EC 1.1.1.86). Catalysed by ketol-acid reductoisomerase: ilvC.
Step 4: (R)-2,3-Dihydroxy-3-methylbutanoate <=> 3-Methyl-2-oxobutanoic acid. (R)-2,3-Dihydroxy-3-methylbutanoate <=> 3-Methyl-2-oxobutanoic acid + H2O (R04441, EC 4.2.1.9). Catalysed by dihydroxy-acid dehydratase: ilvD (CP316_04595).
Step 5: 3-Methyl-2-oxobutanoic acid <=> L-Valine. L-Valine + 2-Oxoglutarate <=> 3-Methyl-2-oxobutanoic acid + L-Glutamate (R01214, EC 2.6.1.42). Catalysed by branched-chain amino acid aminotransferase: CP316_07385.
Step 6: New starting compound: 2-Oxobutanoate <=> (S)-2-Aceto-2-hydroxybutanoate. Pyruvate + 2-Oxobutanoate <=> (S)-2-Aceto-2-hydroxybutanoate + CO2 (R08648, EC 2.2.1.6). Catalysed by acetolactate synthase I/II/III large subunit: CP316_04610; acetolactate synthase I/III small subunit: ilvN.
Step 7: (S)-2-Aceto-2-hydroxybutanoate <=> (R)-3-Hydroxy-3-methyl-2-oxopentanoate (R05069, EC 1.1.1.86). Catalysed by ketol-acid reductoisomerase: ilvC.
Step 8: (R)-3-Hydroxy-3-methyl-2-oxopentanoate => (R)-2,3-Dihydroxy-3-methylpentanoate. (R)-2,3-Dihydroxy-3-methylpentanoate + NADP+ <=> (R)-3-Hydroxy-3-methyl-2-oxopentanoate + NADPH + H+ (R05068, EC 1.1.1.86). Catalysed by ketol-acid reductoisomerase: ilvC.
Step 9: (R)-2,3-Dihydroxy-3-methylpentanoate <=> (S)-3-Methyl-2-oxopentanoic acid. (R)-2,3-Dihydroxy-3-methylpentanoate <=> (S)-3-Methyl-2-oxopentanoic acid + H2O (R05070, EC 4.2.1.9). Catalysed by dihydroxy-acid dehydratase: ilvD.
Step 10: (S)-3-Methyl-2-oxopentanoic acid <=> L-Isoleucine. L-Isoleucine + 2-Oxoglutarate <=> (S)-3-Methyl-2-oxopentanoic acid + L-Glutamate (R02199, EC 2.6.1.42). Catalysed by branched-chain amino acid aminotransferase: CP316_07385.

Glycolysis (Embden-Meyerhof pathway), glucose => pyruvate (module M00001, complete in this genome)
Step 1: alpha-D-Glucose <=> alpha-D-Glucose 6-phosphate. ATP + alpha-D-Glucose <=> ADP + alpha-D-Glucose 6-phosphate (R01786, EC 2.7.1.2). Catalysed by glucokinase: CP316_07305, CP316_10620. Alternatively: Polyphosphate + alpha-D-Glucose <=> Polyphosphate + alpha-D-Glucose 6-phosphate (R02189, EC 2.7.1.63). Catalysed by polyphosphate glucokinase: CP316_06260.
Step 2: alpha-D-Glucose 6-phosphate <=> D-Fructose 6-phosphate. Reaction R13199 (CP316_03335), as in step 9 of module M00004.
Step 3: D-Fructose 6-phosphate <=> D-Fructose 1,6-bisphosphate. ATP + D-Fructose 6-phosphate <=> ADP + D-Fructose 1,6-bisphosphate (R00756, EC 2.7.1.11). Catalysed by ATP-dependent phosphofructokinase / diphosphate-dependent phosphofructokinase: CP316_04560.
Step 4: D-Fructose 1,6-bisphosphate <=> Glycerone phosphate + D-Glyceraldehyde 3-phosphate (R01068, EC 4.1.2.13). Catalysed by fructose-bisphosphate aldolase, class II: fbaA (CP316_09620).
Step 5: Glycerone phosphate <=> D-Glyceraldehyde 3-phosphate. D-Glyceraldehyde 3-phosphate <=> Glycerone phosphate (R01015, EC 5.3.1.1). Catalysed by triosephosphate isomerase (TIM): CP316_05725.
Step 6: D-Glyceraldehyde 3-phosphate <=> 3-Phospho-D-glyceroyl phosphate. D-Glyceraldehyde 3-phosphate + Orthophosphate + NAD+ <=> 3-Phospho-D-glyceroyl phosphate + NADH + H+ (R01061, EC 1.2.1.12). Catalysed by glyceraldehyde 3-phosphate dehydrogenase (phosphorylating): CP316_03620, gap (CP316_05735).
Step 7: 3-Phospho-D-glyceroyl phosphate <=> 3-Phospho-D-glycerate. ATP + 3-Phospho-D-glycerate <=> ADP + 3-Phospho-D-glyceroyl phosphate (R01512, EC 2.7.2.3). Catalysed by phosphoglycerate kinase: pgk (CP316_05730).
Step 8: 3-Phospho-D-glycerate <=> 2-Phospho-D-glycerate. 2-Phospho-D-glycerate <=> 3-Phospho-D-glycerate (R01518, EC 5.4.2.11). Catalysed by 2,3-bisphosphoglycerate-dependent phosphoglycerate mutase: CP316_01380.
Step 9: 2-Phospho-D-glycerate <=> Phosphoenolpyruvate. 2-Phospho-D-glycerate <=> Phosphoenolpyruvate + H2O (R00658, EC 4.2.1.11). Catalysed by enolase 1/2/3: CP316_03720.
Step 10: Phosphoenolpyruvate <=> Pyruvate. ATP + Pyruvate <=> ADP + Phosphoenolpyruvate (R00200, EC 2.7.1.40). Catalysed by pyruvate kinase: pyk (CP316_06970).

Histidine biosynthesis, PRPP => histidine (module M00026, complete in this genome)
Step 1: 5-Phospho-alpha-D-ribose 1-diphosphate <=> 1-(5-Phospho-D-ribosyl)-ATP. 1-(5-Phospho-D-ribosyl)-ATP + Diphosphate <=> ATP + 5-Phospho-alpha-D-ribose 1-diphosphate (R01071, EC 2.4.2.17). Catalysed by ATP phosphoribosyltransferase: CP316_05420.
Step 2: 1-(5-Phospho-D-ribosyl)-ATP <=> Phosphoribosyl-AMP. 1-(5-Phospho-D-ribosyl)-ATP + H2O <=> Phosphoribosyl-AMP + Diphosphate (R04035, EC 3.6.1.31). Catalysed by phosphoribosyl-ATP pyrophosphohydrolase: CP316_05425.
Step 3: Phosphoribosyl-AMP <=> 5-(5-Phospho-D-ribosylaminoformimino)-1-(5-phosphoribosyl)-imidazole-4-carboxamide. Phosphoribosyl-AMP + H2O <=> 5-(5-Phospho-D-ribosylaminoformimino)-1-(5-phosphoribosyl)-imidazole-4-carboxamide (R04037, EC 3.5.4.19). Catalysed by phosphoribosyl-AMP cyclohydrolase: hisI (CP316_06990).
Step 4: 5-(5-Phospho-D-ribosylaminoformimino)-1-(5-phosphoribosyl)-imidazole-4-carboxamide <=> N-(5'-Phospho-D-1'-ribulosylformimino)-5-amino-1-(5''-phospho-D-ribosyl)-4-imidazolecarboxamide (R04640, EC 5.3.1.16). Catalysed by phosphoribosyl isomerase A: priA (CP316_07005).
Step 5: N-(5'-Phospho-D-1'-ribulosylformimino)-5-amino-1-(5''-phospho-D-ribosyl)-4-imidazolecarboxamide <=> D-erythro-1-(Imidazol-4-yl)glycerol 3-phosphate. N-(5'-Phospho-D-1'-ribulosylformimino)-5-amino-1-(5''-phospho-D-ribosyl)-4-imidazolecarboxamide + L-Glutamine <=> D-erythro-1-(Imidazol-4-yl)glycerol 3-phosphate + 1-(5'-Phosphoribosyl)-5-amino-4-imidazolecarboxamide + L-Glutamate (R04558, EC 4.3.2.10). Catalysed by imidazole glycerol-phosphate synthase subunit HisF: hisF (CP316_06995); imidazole glycerol-phosphate synthase subunit HisH: hisH (CP316_07010).
Step 6: D-erythro-1-(Imidazol-4-yl)glycerol 3-phosphate <=> 3-(Imidazol-4-yl)-2-oxopropyl phosphate. D-erythro-1-(Imidazol-4-yl)glycerol 3-phosphate <=> 3-(Imidazol-4-yl)-2-oxopropyl phosphate + H2O (R03457, EC 4.2.1.19). Catalysed by imidazoleglycerol-phosphate dehydratase: hisB (CP316_07025).
Step 7: 3-(Imidazol-4-yl)-2-oxopropyl phosphate <=> L-Histidinol phosphate. L-Histidinol phosphate + 2-Oxoglutarate <=> 3-(Imidazol-4-yl)-2-oxopropyl phosphate + L-Glutamate (R03243, EC 2.6.1.9). Catalysed by histidinol-phosphate aminotransferase: hisC (CP316_00705), CP316_07030, CP316_07615.
Step 8: L-Histidinol phosphate <=> L-Histidinol. L-Histidinol phosphate + H2O <=> L-Histidinol + Orthophosphate (R03013, EC 3.1.3.15). Catalysed by histidinol-phosphatase: hisN (CP316_02995).
Step 9: L-Histidinol <=> L-Histidinal. L-Histidinol + NAD+ <=> L-Histidinal + NADH + H+ (R03012, EC 1.1.1.23). Catalysed by histidinol dehydrogenase: hisD (CP316_07035).
Step 10: L-Histidinal <=> L-Histidine. L-Histidinal + H2O + NAD+ <=> L-Histidine + NADH + H+ (R01163, EC 1.1.1.23). Catalysed by histidinol dehydrogenase: hisD.

Lysine biosynthesis, succinyl-DAP pathway, aspartate => lysine (module M00016, complete in this genome)
Step 1: L-Aspartate <=> 4-Phospho-L-aspartate. ATP + L-Aspartate <=> ADP + 4-Phospho-L-aspartate (R00480, EC 2.7.2.4). Catalysed by aspartate kinase: CP316_00965.
Step 2: 4-Phospho-L-aspartate <=> L-Aspartate 4-semialdehyde. L-Aspartate 4-semialdehyde + Orthophosphate + NADP+ <=> 4-Phospho-L-aspartate + NADPH + H+ (R02291, EC 1.2.1.11). Catalysed by aspartate-semialdehyde dehydrogenase: CP316_00975.
Step 3: L-Aspartate 4-semialdehyde <=> (2S,4S)-4-Hydroxy-2,3,4,5-tetrahydrodipicolinate. L-Aspartate 4-semialdehyde + Pyruvate <=> (2S,4S)-4-Hydroxy-2,3,4,5-tetrahydrodipicolinate + H2O (R10147, EC 4.3.3.7). Catalysed by 4-hydroxy-tetrahydrodipicolinate synthase: dapA (CP316_06550), CP316_08325, CP316_10650.
Step 4: (2S,4S)-4-Hydroxy-2,3,4,5-tetrahydrodipicolinate <=> 2,3,4,5-Tetrahydrodipicolinate. 2,3,4,5-Tetrahydrodipicolinate + NAD+ + H2O <=> (2S,4S)-4-Hydroxy-2,3,4,5-tetrahydrodipicolinate + NADH + H+ (R04198, EC 1.17.1.8). Catalysed by 4-hydroxy-tetrahydrodipicolinate reductase: CP316_06560. Alternatively: 2,3,4,5-Tetrahydrodipicolinate + NADP+ + H2O <=> (2S,4S)-4-Hydroxy-2,3,4,5-tetrahydrodipicolinate + NADPH + H+ (R04199, EC 1.17.1.8). Catalysed by 4-hydroxy-tetrahydrodipicolinate reductase: CP316_06560.
Step 5: 2,3,4,5-Tetrahydrodipicolinate <=> N-Succinyl-2-L-amino-6-oxoheptanedioate. Succinyl-CoA + 2,3,4,5-Tetrahydrodipicolinate + H2O <=> CoA + N-Succinyl-2-L-amino-6-oxoheptanedioate (R04365, EC 2.3.1.117). Catalysed by 2,3,4,5-tetrahydropyridine-2,6-dicarboxylate N-succinyltransferase: dapD (CP316_04040), CP316_04050.
Step 6: N-Succinyl-2-L-amino-6-oxoheptanedioate <=> N-Succinyl-LL-2,6-diaminoheptanedioate. N-Succinyl-LL-2,6-diaminoheptanedioate + 2-Oxoglutarate <=> N-Succinyl-2-L-amino-6-oxoheptanedioate + L-Glutamate (R04475, EC 2.6.1.17). Catalysed by acetylornithine/N-succinyldiaminopimelate aminotransferase: CP316_04955.
Step 7: N-Succinyl-LL-2,6-diaminoheptanedioate <=> LL-2,6-Diaminoheptanedioate. N-Succinyl-LL-2,6-diaminoheptanedioate + H2O <=> Succinate + LL-2,6-Diaminoheptanedioate (R02734, EC 3.5.1.18). Catalysed by succinyl-diaminopimelate desuccinylase: CP316_04055.
Step 8: LL-2,6-Diaminoheptanedioate <=> meso-2,6-Diaminoheptanedioate (R02735, EC 5.1.1.7). Catalysed by diaminopimelate epimerase: CP316_06440.
Step 9: meso-2,6-Diaminoheptanedioate <=> L-Lysine. meso-2,6-Diaminoheptanedioate <=> L-Lysine + CO2 (R00451, EC 4.1.1.20). Catalysed by diaminopimelate decarboxylase: CP316_03240, lysA (CP316_04325).

Cobalamin biosynthesis, cobyrinate a,c-diamide => cobalamin (module M00122, complete in this genome)
Step 1: Cob(II)yrinate a,c diamide <=> Adenosyl cobyrinate a,c diamide. 2 ATP + 2 Cob(II)yrinate a,c diamide + [Reduced NADPH---hemoprotein reductase] <=> 2 Triphosphate + 2 Adenosyl cobyrinate a,c diamide + [Oxidized NADPH---hemoprotein reductase] (R12184, EC 2.5.1.17). Catalysed by cob(I)alamin adenosyltransferase: CP316_08770; cob(I)alamin adenosyltransferase: cobO (CP316_06675).
Step 2: Adenosyl cobyrinate a,c diamide <=> Adenosyl cobyrinate hexaamide. Adenosyl cobyrinate a,c diamide + 4 L-Glutamine + 4 ATP + 4 H2O <=> Adenosyl cobyrinate hexaamide + 4 L-Glutamate + 4 Orthophosphate + 4 ADP (R05225, EC 6.3.5.10). Catalysed by adenosylcobyric acid synthase: CP316_06710.
Step 3: Adenosyl cobyrinate hexaamide <=> Adenosyl cobinamide. ATP + Adenosyl cobyrinate hexaamide + (R)-1-Aminopropan-2-ol <=> ADP + Orthophosphate + Adenosyl cobinamide (R07302, EC 6.3.1.10). Catalysed by adenosylcobinamide-phosphate synthase: cobD (CP316_07635).
Step 4: Adenosyl cobinamide <=> Adenosyl cobinamide phosphate. Adenosyl cobinamide + ATP <=> Adenosyl cobinamide phosphate + ADP (R05221, EC 2.7.1.156). Catalysed by adenosylcobinamide kinase / adenosylcobinamide-phosphate guanylyltransferase: CP316_07370. Alternatively: Adenosyl cobinamide + GTP <=> Adenosyl cobinamide phosphate + GDP (R06558, EC 2.7.1.156). Catalysed by adenosylcobinamide kinase / adenosylcobinamide-phosphate guanylyltransferase: CP316_07370.
Alternative to steps 3-4: Adenosyl cobyrinate hexaamide <=> Adenosyl cobinamide phosphate. Adenosyl cobyrinate hexaamide + D-1-Aminopropan-2-ol O-phosphate + ATP <=> Adenosyl cobinamide phosphate + ADP + Orthophosphate (R06529, EC 6.3.1.10). Catalysed by adenosylcobinamide-phosphate synthase: cobD.
Step 5: Adenosyl cobinamide phosphate <=> Adenosine-GDP-cobinamide. Adenosyl cobinamide phosphate + GTP <=> Adenosine-GDP-cobinamide + Diphosphate (R05222, EC 2.7.7.62). Catalysed by adenosylcobinamide kinase / adenosylcobinamide-phosphate guanylyltransferase: CP316_07370.
Step 6: New starting compound: Dimethylbenzimidazole <=> N1-(5-Phospho-alpha-D-ribosyl)-5,6-dimethylbenzimidazole. Nicotinate D-ribonucleotide + Dimethylbenzimidazole <=> Nicotinate + N1-(5-Phospho-alpha-D-ribosyl)-5,6-dimethylbenzimidazole + H+ (R04148, EC 2.4.2.21). Catalysed by nicotinate-nucleotide--dimethylbenzimidazole phosphoribosyltransferase: cobT (CP316_07375).
Step 7: N1-(5-Phospho-alpha-D-ribosyl)-5,6-dimethylbenzimidazole <=> alpha-Ribazole. N1-(5-Phospho-alpha-D-ribosyl)-5,6-dimethylbenzimidazole + H2O <=> alpha-Ribazole + Orthophosphate (R04594, EC 3.1.3.73). Catalysed by ribonuclease H / adenosylcobalamin/alpha-ribazole phosphatase: CP316_07600.
Step 8: Adenosine-GDP-cobinamide + alpha-Ribazole <=> Cobamide coenzyme. Cobamide coenzyme + GMP <=> Adenosine-GDP-cobinamide + alpha-Ribazole (R05223, EC 2.7.8.26). Catalysed by adenosylcobinamide-GDP ribazoletransferase: CP316_07380.

Gluconeogenesis, oxaloacetate => fructose-6P (module M00003, complete in this genome)
Step 1: Oxaloacetate <=> Phosphoenolpyruvate. GTP + Oxaloacetate <=> GDP + Phosphoenolpyruvate + CO2 (R00431, EC 4.1.1.32). Catalysed by phosphoenolpyruvate carboxykinase (GTP): CP316_10035. Alternatively: ITP + Oxaloacetate <=> IDP + Phosphoenolpyruvate + CO2 (R00726, EC 4.1.1.32). Catalysed by phosphoenolpyruvate carboxykinase (GTP): CP316_10035.
Step 2: Phosphoenolpyruvate <=> 2-Phospho-D-glycerate. Reaction R00658 (CP316_03720), as in step 9 of module M00001.
Step 3: 2-Phospho-D-glycerate <=> 3-Phospho-D-glycerate. Reaction R01518 (CP316_01380), as in step 8 of module M00001.
Step 4: 3-Phospho-D-glycerate <=> 3-Phospho-D-glyceroyl phosphate. Reaction R01512 (pgk), as in step 7 of module M00001.
